One subsystem of modelGb1_bin16 (Angione-Lab/XTREAM-WP2-metabolic-modelling), a genome-scale metabolic model of an organism or community that the file does not name: 3 reactions and 1 gene.
The model file names no subsystems; reactions are grouped by the subsystem or pathway that their identifiers have in BiGG, VMH, KEGG or MetaCyc, so a group may be only a fragment of its pathway.

reaction | equation | compartment | EC | gene rule | PMID
ANTDR | ATP + Reduced FMN -> DATP + FMN C17H19N4O9P + H2O | cytosol | - | - | -
Nucleoside diphosphate kinase  ATPIDP | ATP + IDP <-> ADP + ITP | cytosol | 2.7.4.6 | NODE_30119_length_3319_cov_17_359069 | -
RNTR2_2 | Reduced FMN + GTP -> DGTP + FMN C17H19N4O9P + H2O | cytosol | - | - | -

Subsystem: Purine metabolism